Arginine and proline metabolism in Staphylococcus aureus subsp aureus D139
Subsystem of AGORA2 Staphylococcus aureus subsp aureus D139, a genome-scale metabolic model of Staphylococcus aureus subsp aureus D139, version 2.01. It holds 25 reactions and 26 genes.

1. 5-deoxyadenosine nuclosidase (5DOAN)
   5-Deoxyadenosine + Water => 5-deoxyribose + Adenine  (cytosol)

2. acetylornithine transaminase (ACOTA), EC 2.6.1.11
   N(2)-acetyl-L-ornithine + 2-Oxoglutarate <=> 2-acetamido-5-oxopentanoate + L-glutamate  (cytosol)
   Genes: 585152.3.110_7.peg or 585152.3.98_7.peg

3. ornithine transacetylase (ORNTAC), EC 2.3.1.35
   N(2)-acetyl-L-ornithine + L-glutamate <=> N-acetyl-L-glutamate(2-) + Ornithine  (cytosol)
   Genes: 585152.3.1982_17.peg

4. acetylglutamate kinase (ACGK), EC 2.7.2.8
   N-acetyl-L-glutamate(2-) + ATP => N-acetyl-L-gamma-glutamyl phosphate(3-) + ADP  (cytosol)
   Genes: 585152.3.97_19_1.peg

5. ornithine cyclodeaminase (ORNCD), EC 4.3.1.12
   Ornithine => Ammonium + L-proline  (cytosol)
   Genes: 585152.3.35.peg

6. L-ProlineNADP+ 5-oxidoreductase (P5CRyr), EC 1.5.1.2
   Nicotinamide adenine dinucleotide phosphate + L-proline <=> 1-Pyrroline-5-carboxylate + 2 proton + Nicotinamide adenine dinucleotide phosphate - reduced  (cytosol)
   Genes: SATG_RS10635

7. L-ProlineNAD+ 5-Oxidoreductase (PRO1x), EC 1.5.1.2, 1.5.99.8
   Nicotinamide adenine dinucleotide + L-proline => 1-Pyrroline-5-carboxylate + 2 proton + Nicotinamide adenine dinucleotide - reduced  (cytosol)
   Genes: SATG_RS10635

8. Proline Dehydrogenase (PROD2), EC 1.5.-.-, 1.5.99.8
   Flavin adenine dinucleotide oxidized + L-proline => 1-Pyrroline-5-carboxylate + Flavin adenine dinucleotide reduced + proton  (cytosol)
   Genes: SATG_RS11980

9. ornithine transaminase (ORNTA), EC 2.6.1.13
   2-Oxoglutarate + Ornithine => L-Glutamate 5-semialdehyde + L-glutamate  (cytosol)
   Genes: SATG_RS04240

10. Adenosylmethionine Decarboxylase (ADMDC), EC 4.1.1.50
   S-Adenosyl-L-methionine + proton => S-Adenosylmethioninamine + Carbon dioxide  (cytosol)

11. allophanate hydrolase (ALPHNH), EC 3.5.1.54
   Allophanate + Water + 3 proton => 2 Carbon dioxide + 2 Ammonium  (cytosol)
   Genes: (SATG_RS07005 or SATG_RS11190) and (SATG_RS11195 or SATG_RS07000)

12. amidase (AMID), EC 3.5.1.4
   4-Guanidinobutanamide + Water => 4-Guanidinobutanoate + Ammonium  (cytosol)
   Genes: SATG_RS13940

13. amidase (AMID2), EC 3.5.1.4
   Water + 2-Phenylacetamide => Ammonium + phenylacetate  (cytosol)
   Genes: SATG_RS13940

14. amidase (AMID4), EC 3.5.1.4
   Acetamide + Water => Acetate + Ammonium  (cytosol)
   Genes: SATG_RS13940

15. amidase (AMID5), EC 3.5.1.4
   Acrylamide + Water => acrylate + Ammonium  (cytosol)
   Genes: SATG_RS13940

16. Arginine deiminase (ARGDA), EC 3.5.3.6
   L-arginine + Water => L-citrulline + Ammonium  (cytosol)
   Genes: SATG_RS17165

17. arginine decarboxylase (ARGDC), EC 4.1.1.19
   L-arginine + proton => agmatinium(2+) + Carbon dioxide  (cytosol)
   Genes: SATG_RS05680

18. agmatinase (AGMT), EC 3.5.3.11
   agmatinium(2+) + Water => Putrescine + Urea  (cytosol)

19. urease (UREA), EC 3.5.1.5
   Water + 2 proton + Urea => Carbon dioxide + 2 Ammonium  (cytosol)
   Genes: (unknown gene and SATG_RS15290 and SATG_RS15300) or (SATG_RS15315 and SATG_RS15320 and SATG_RS15310 and SATG_RS15305)

20. Carbamate kinase (CBMKr), EC 2.7.2.2
   ATP + Carbon dioxide + Ammonium <=> ADP + Carbamoyl phosphate + 2 proton  (cytosol)
   Genes: SATG_RS17150 or SATG_RS08855

21. L-Erythro-4-Hydroxyglutamate:2-Oxoglutarate Aminotransferase (EHGLAT), EC 2.6.1.1
   2-Oxoglutarate + erythro-4-hydroxy-L-glutamate(1-) => 4-hydroxy-2-oxoglutarate(2-) + L-glutamate  (cytosol)
   Genes: SATG_RS13470

22. methylthioadenosine nucleosidase (MTAN), EC 3.2.2.16
   5-Methylthioadenosine + Water => 5-Methylthio-D-ribose + Adenine  (cytosol)
   Genes: SATG_RS11140 and SATG_RS11140

23. Nitric Oxide Synthase (Intermediate Forming) (NOS1), EC 1.14.13.39
   L-arginine + proton + Nicotinamide adenine dinucleotide phosphate - reduced + O2 => Water + Nicotinamide adenine dinucleotide phosphate + N-(omega)-Hydroxyarginine  (cytosol)
   Genes: SATG_RS13350

24. N-(omega)-Hydroxyarginine,NADPH:oxygen oxidoreductase (nitric-oxide-forming) (NWHARGOX), EC 1.14.13.165
   Nicotinamide adenine dinucleotide phosphate - reduced + 2 N-(omega)-Hydroxyarginine + 2 O2 => 2 L-citrulline + 2 Water + proton + Nicotinamide adenine dinucleotide phosphate + 2 Nitric oxide  (cytosol)
   Genes: SATG_RS13350

25. Proline dehydrogenase (trans-4-Hydroxy-L-proline) (PROD3), EC 1.5.99.8
   trans-4-hydroxy-L-proline + Flavin adenine dinucleotide oxidized <=> L-1-Pyrroline-3-hydroxy-5-carboxylate + Flavin adenine dinucleotide reduced + proton  (cytosol)
   Genes: SATG_RS11980